28137.14 (emmamglass/PATHGENN): Ubiquinone and other terpenoid-quinone biosynthesis
Organism: Prevotella veroralis
14 reactions and 14 genes.
The model file names no subsystems; reactions are grouped by the subsystem or pathway that their identifiers have in BiGG, VMH, KEGG or MetaCyc, so a group may be only a fragment of its pathway.
The model names genes by KEGG entries, such as pmz:HMPREF0659_A6052. These are probably homologs, not this organism's own genes.

1. (1R,6R)-6-hydroxy-2-succinylcyclohexa-2,4-diene-1-carboxylate hydrolyase (2-succinylbenzoate-forming) (rxn20471_c), EC 4.2.1.113
   SHCHC → H2O + Succinylbenzoate  (cytosol)
   Genes: pmz:HMPREF0659_A6052

2. O-Succinylbenzoate:CoA ligase (AMP-forming) (rxn02831_c), EC 6.2.1.26
   Succinylbenzoate + ATP + CoA → Succinylbenzoyl-CoA + PPi + AMP + H+  (cytosol)
   Genes: bcoh:BC6307_17605 or pmz:HMPREF0659_A6053

3. Naphthoate Synthase (rxn32673_c), EC 4.1.3.36
   H+ + Succinylbenzoyl-CoA ⇌ H2O + 1,4-Dihydroxy-2-naphthoyl-CoA  (cytosol)
   Genes: pdn:HMPREF9137_1704

4. 1,4-dihydroxy-2-naphthoyl-CoA hydrolase (rxn25494_c), EC 3.1.2.28
   1,4-Dihydroxy-2-naphthoyl-CoA + H2O → CoA + H+ + 1-4-Dihydroxy-2-naphthoate  (cytosol)
   Genes: pdn:HMPREF9137_1701

5. rxn04673 (rxn04673_c), EC 2.5.1.-
   1-4-Dihydroxy-2-naphthoate + Phytyl diphosphate → Demethylphylloquinone + CO2 + PPi + 2 H+  (cytosol)
   Genes: pmz:HMPREF0659_A7120

6. rxn04674 (rxn04674_c), EC 2.1.1.163
   S-Adenosyl-L-methionine + Demethylphylloquinone → Vitamin K1 + S-Adenosyl-homocysteine + H+  (cytosol)
   Genes: pmz:HMPREF0659_A6715

7. R08774 (rxn15783_c), EC 2.1.1.201
   2-Polyprenyl-6-methoxy-1,4-benzoquinone + S-Adenosyl-L-methionine ⇌ 2-Polyprenyl-3-methyl-6-methoxy-1,4-benzoquinone + S-Adenosyl-homocysteine + H+  (cytosol)
   Genes: pmz:HMPREF0659_A6715

8. S-Adenosyl-L-Methione:Demethylmenaquinone Methyltransferase (rxn06831_c), EC 2.1.1.163
   S-Adenosyl-L-methionine + 2dmmq7 ⇌ mql7 + S-Adenosyl-homocysteine + H+  (cytosol)
   Genes: pmz:HMPREF0659_A6715

9. S-adenosyl-L-methione:demethylmenaquinol methyltransferase (rxn16584_c), EC 2.1.1.163
   Demethylmenaquinol + S-Adenosyl-L-methionine ⇌ Menaquinol + S-Adenosyl-homocysteine + H+  (cytosol)
   Genes: pmz:HMPREF0659_A6715

10. Tyrosine Transaminase (rxn37937_c), EC 2.6.1.1, 2.6.1.5, 2.6.1.57
   L-Tyrosine + 2-Oxoglutarate ⇌ p-hydroxyphenylpyruvate + L-Glutamate  (cytosol)
   Genes: mdv:C5Q96_00430 or pfus:ADJ77_04310 or pmz:HMPREF0659_A6793

11. rxn03397_c, EC 2.1.1.201
   2-Octaprenyl-6-methoxy-1,4-benzoquinone + S-Adenosyl-L-methionine → 2-Octaprenyl-3-methyl-6-methoxy-1,4-benzoquinone + S-Adenosyl-homocysteine + H+  (cytosol)
   Genes: pmz:HMPREF0659_A6715

12. Menf (rxn19940_c), EC 5.4.4.2, 5.4.99.6
   Chorismate ⇌ Isochorismate  (cytosol)
   Genes: obt:OPIT5_19020 or pmz:HMPREF0659_A6048

13. Sephchc Synthase (rxn17648_c), EC 2.2.1.9
   Isochorismate + 2-Oxoglutarate + H+ → 2-Succinyl-5-enolpyruvyl-6-hydroxy-3-cyclohexene-1-carboxylate + CO2  (cytosol)
   Genes: pfus:ADJ77_01185

14. 4-Hydroxybenzoyl-CoA hydrolase (rxn00965_c), EC 3.1.2.23
   4-Hydroxybenzoyl-CoA + H2O → 4-Hydroxybenzoate + CoA + H+  (cytosol)
   Genes: mlq:ASQ50_20260

Genes: pmz:HMPREF0659_A6052, pmz:HMPREF0659_A7120, mdv:C5Q96_00430, pfus:ADJ77_04310, pmz:HMPREF0659_A6793, pdn:HMPREF9137_1701, pfus:ADJ77_01185, bcoh:BC6307_17605, pmz:HMPREF0659_A6053, pmz:HMPREF0659_A6715, obt:OPIT5_19020, pmz:HMPREF0659_A6048, pdn:HMPREF9137_1704, mlq:ASQ50_20260